Arginine and proline metabolism - Leisingera sp. M523
KEGG pathway leim00330
Organism: Leisingera sp. M523 (Prokaryotes > Bacteria > Alphaproteobacteria > Leisingera)
Genes are placed on KEGG's reference pathway by orthology. The organism may not use every step.
Class: Metabolism > Amino acid metabolism

[Proline biosynthesis, glutamate => proline (module M00015, complete in this genome)]
1) L-Glutamate => L-Glutamyl 5-phosphate. ATP + L-Glutamate <=> ADP + L-Glutamyl 5-phosphate (R00239, EC 2.7.2.11). Catalysed by glutamate 5-kinase: proB (K3557_08355).
2) L-Glutamyl 5-phosphate => L-Glutamate 5-semialdehyde. L-Glutamate 5-semialdehyde + Orthophosphate + NADP+ <=> L-Glutamyl 5-phosphate + NADPH + H+ (R03313, EC 1.2.1.41). Catalysed by glutamate-5-semialdehyde dehydrogenase: K3557_08350.
3) L-Glutamate 5-semialdehyde <=> (S)-1-Pyrroline-5-carboxylate. L-Glutamate 5-semialdehyde <=> (S)-1-Pyrroline-5-carboxylate + H2O (R03314). Non-enzymatic.
4) (S)-1-Pyrroline-5-carboxylate <=> L-Proline. L-Proline + NADP+ <=> (S)-1-Pyrroline-5-carboxylate + NADPH + H+ (R01251, EC 1.5.1.2). Catalysed by pyrroline-5-carboxylate reductase: K3557_00245, proC (K3557_04275), proC (K3557_13445).

[Polyamine biosynthesis, arginine => ornithine => putrescine (module M00134, complete in this genome)]
1) L-Arginine => L-Ornithine. L-Arginine + H2O <=> L-Ornithine + Urea (R00551, EC 3.5.3.1). Catalysed by arginase: rocF (K3557_08505).
2) L-Ornithine => Putrescine. L-Ornithine <=> Putrescine + CO2 (R00670, EC 4.1.1.17). Catalysed by ornithine decarboxylase: K3557_05995, K3557_14175.

[Proline degradation, proline => glutamate (module M00970, complete in this genome)]
1) L-Proline => (S)-1-Pyrroline-5-carboxylate. L-Proline + Quinone <=> (S)-1-Pyrroline-5-carboxylate + Hydroquinone (R01253, EC 1.5.5.2). Catalysed by RHH-type transcriptional regulator, proline utilization regulon repressor / proline dehydrogenase / delta 1-pyrroline-5-carboxylate dehydrogenase: putA (K3557_06050).
2) (S)-1-Pyrroline-5-carboxylate <=> L-Glutamate 5-semialdehyde. L-Glutamate 5-semialdehyde <=> (S)-1-Pyrroline-5-carboxylate + H2O (R03314). Non-enzymatic.
3) L-Glutamate 5-semialdehyde => L-Glutamate. L-Glutamate 5-semialdehyde + NADP+ + H2O <=> L-Glutamate + NADPH + H+ (R13148, EC 1.2.1.88). Catalysed by RHH-type transcriptional regulator, proline utilization regulon repressor / proline dehydrogenase / delta 1-pyrroline-5-carboxylate dehydrogenase: putA.

[Polyamine biosynthesis, arginine => agmatine => putrescine => spermidine (module M00133, partly present)]
1) L-Arginine => Agmatine. Reaction R00566. No gene is listed for this step.
2) Agmatine => Putrescine. Agmatine + H2O <=> Putrescine + Urea (R01157, EC 3.5.3.11). Catalysed by agmatinase: speB (K3557_06400).
3) New starting compound: S-Adenosyl-L-methionine => S-Adenosylmethioninamine. S-Adenosyl-L-methionine + H+ <=> S-Adenosylmethioninamine + CO2 (R00178, EC 4.1.1.50). Catalysed by S-adenosylmethionine decarboxylase: speD (K3557_09280).
4) S-Adenosylmethioninamine + Putrescine => Spermidine. S-Adenosylmethioninamine + Putrescine <=> 5'-Methylthioadenosine + Spermidine (R01920, EC 2.5.1.16). Catalysed by spermidine synthase: speE (K3557_09285), K3557_15705.

[GABA biosynthesis, prokaryotes, putrescine => GABA (module M00136, partly present)]
1) Putrescine => gamma-L-Glutamylputrescine. Reaction R07414. No gene is listed for this step.
2) gamma-L-Glutamylputrescine => gamma-Glutamyl-gamma-aminobutyraldehyde. gamma-L-Glutamylputrescine + H2O + Oxygen <=> gamma-Glutamyl-gamma-aminobutyraldehyde + Ammonia + Hydrogen peroxide (R07415, EC 1.4.3.-). Catalysed by gamma-glutamylputrescine oxidase: K3557_05910.
3) gamma-Glutamyl-gamma-aminobutyraldehyde => 4-(L-gamma-Glutamylamino)butanoate. gamma-Glutamyl-gamma-aminobutyraldehyde + NAD+ + H2O <=> 4-(L-gamma-Glutamylamino)butanoate + NADH + H+ (R07417, EC 1.2.1.99). Catalysed by 4-(gamma-glutamylamino)butanal dehydrogenase: K3557_13960. Alternatively: gamma-Glutamyl-gamma-aminobutyraldehyde + NADP+ + H2O <=> 4-(L-gamma-Glutamylamino)butanoate + NADPH + H+ (R07418, EC 1.2.1.99). Catalysed by 4-(gamma-glutamylamino)butanal dehydrogenase: K3557_13960.
4) 4-(L-gamma-Glutamylamino)butanoate => 4-Aminobutanoate. Reaction R07419. No gene is listed for this step.

[Further reactions]
  N4-Acetylaminobutanal => 4-Acetamidobutanoate. N4-Acetylaminobutanal + NAD+ + H2O <=> 4-Acetamidobutanoate + NADH + H+ (R05050, EC 1.2.1.3). Catalysed by aldehyde dehydrogenase (NAD+): K3557_17745, K3557_17800, K3557_19870.
  (S)-1-Pyrroline-5-carboxylate <=> L-Proline. L-Proline + NAD+ <=> (S)-1-Pyrroline-5-carboxylate + NADH + H+ (R01248, EC 1.5.1.2). Catalysed by pyrroline-5-carboxylate reductase: K3557_00245, proC.
  4-Guanidinobutanamide => 4-Guanidinobutanoate. 4-Guanidinobutanamide + H2O <=> 4-Guanidinobutanoate + Ammonia (R03180, EC 3.5.1.4). Catalysed by amidase: K3557_10095, K3557_12135.
  4-Guanidinobutanoate <=> 4-Aminobutanoate. 4-Guanidinobutanoate + H2O <=> 4-Aminobutanoate + Urea (R01990, EC 3.5.3.7). Catalysed by guanidinobutyrase: speB (K3557_06405).
  L-Arginine => 5-Guanidino-2-oxopentanoate. L-Arginine + Pyruvate <=> 5-Guanidino-2-oxopentanoate + L-Alanine (R08197, EC 2.6.1.84). Catalysed by arginine:pyruvate transaminase: K3557_02250.
  Agmatine => N-Carbamoylputrescine. Agmatine + H2O <=> N-Carbamoylputrescine + Ammonia (R01416, EC 3.5.3.12). Catalysed by agmatine deiminase: K3557_13185, K3557_13220, K3557_13225.
  N-Carbamoylputrescine => Putrescine. N-Carbamoylputrescine + H2O <=> Putrescine + CO2 + Ammonia (R01152, EC 3.5.1.53). Catalysed by N-carbamoylputrescine amidase: aguB (K3557_13175).
  4-Aminobutyraldehyde => 4-Aminobutanoate. 4-Aminobutyraldehyde + NADP+ + H2O <=> 4-Aminobutanoate + NADPH + H+ (R01986, EC 1.2.1.3). Catalysed by aldehyde dehydrogenase (NAD+): K3557_17745, K3557_17800, K3557_19870.
  4-Aminobutyraldehyde => 4-Aminobutanoate. 4-Aminobutyraldehyde + NAD+ + H2O <=> 4-Aminobutanoate + NADH + H+ (R02549, EC 1.2.1.3). Catalysed by aldehyde dehydrogenase (NAD+): K3557_17745, K3557_17800, K3557_19870.
  Putrescine => 4-Aminobutyraldehyde. Putrescine + Pyruvate <=> 4-Aminobutyraldehyde + L-Alanine (R08714, EC 2.6.1.113). Catalysed by putrescine---pyruvate transaminase: K3557_18130.
  Creatine => Urea + Sarcosine. Creatine + H2O <=> Sarcosine + Urea (R01566, EC 3.5.3.3). Catalysed by creatinase: K3557_16185.
  Creatinine => N-Methylhydantoin. Creatinine + H2O <=> N-Methylhydantoin + Ammonia (R02922, EC 3.5.4.21). Catalysed by cytosine/creatinine deaminase: K3557_05695.
  L-Glutamate 5-semialdehyde => L-Glutamate. L-Glutamate 5-semialdehyde + NAD+ + H2O <=> L-Glutamate + NADH + H+ (R00245, EC 1.2.1.88). Catalysed by RHH-type transcriptional regulator, proline utilization regulon repressor / proline dehydrogenase / delta 1-pyrroline-5-carboxylate dehydrogenase: putA.
  (S)-1-Pyrroline-5-carboxylate => L-Glutamate. (S)-1-Pyrroline-5-carboxylate + NAD+ + 2 H2O <=> L-Glutamate + NADH + H+ (R00707, EC 1.2.1.88). Catalysed by RHH-type transcriptional regulator, proline utilization regulon repressor / proline dehydrogenase / delta 1-pyrroline-5-carboxylate dehydrogenase: putA.
  L-1-Pyrroline-3-hydroxy-5-carboxylate => Hydroxyproline. Hydroxyproline + NAD+ <=> L-1-Pyrroline-3-hydroxy-5-carboxylate + NADH + H+ (R03291, EC 1.5.1.2). Catalysed by pyrroline-5-carboxylate reductase: K3557_00245, proC.
  L-1-Pyrroline-3-hydroxy-5-carboxylate => Hydroxyproline. Hydroxyproline + NADP+ <=> L-1-Pyrroline-3-hydroxy-5-carboxylate + NADPH + H+ (R03293, EC 1.5.1.2). Catalysed by pyrroline-5-carboxylate reductase: K3557_00245, proC.
  L-4-Hydroxyglutamate semialdehyde => L-erythro-4-Hydroxyglutamate. L-erythro-4-Hydroxyglutamate + NADH + H+ <=> L-4-Hydroxyglutamate semialdehyde + NAD+ + H2O (R05051, EC 1.2.1.88). Catalysed by RHH-type transcriptional regulator, proline utilization regulon repressor / proline dehydrogenase / delta 1-pyrroline-5-carboxylate dehydrogenase: putA.
  L-erythro-4-Hydroxyglutamate => (4R)-4-Hydroxy-2-oxoglutarate. L-erythro-4-Hydroxyglutamate + 2-Oxoglutarate <=> (4R)-4-Hydroxy-2-oxoglutarate + L-Glutamate (R05052, EC 2.6.1.1). Catalysed by aspartate aminotransferase: K3557_05720; aspartate aminotransferase: K3557_16040.
  L-erythro-4-Hydroxyglutamate => (4R)-4-Hydroxy-2-oxoglutarate. D-Aspartate + (4R)-4-Hydroxy-2-oxoglutarate <=> Oxaloacetate + L-erythro-4-Hydroxyglutamate (R05053, EC 2.6.1.21). Catalysed by D-alanine transaminase: K3557_01915.
  L-1-Pyrroline-3-hydroxy-5-carboxylate => L-erythro-4-Hydroxyglutamate. L-1-Pyrroline-3-hydroxy-5-carboxylate + NAD+ + 2 H2O <=> L-erythro-4-Hydroxyglutamate + NADH + H+ (R04444, EC 1.2.1.88). Catalysed by RHH-type transcriptional regulator, proline utilization regulon repressor / proline dehydrogenase / delta 1-pyrroline-5-carboxylate dehydrogenase: putA.
  L-1-Pyrroline-3-hydroxy-5-carboxylate => L-erythro-4-Hydroxyglutamate. L-1-Pyrroline-3-hydroxy-5-carboxylate + NADP+ + 2 H2O <=> L-erythro-4-Hydroxyglutamate + NADPH + H+ (R04445, EC 1.2.1.88). Catalysed by RHH-type transcriptional regulator, proline utilization regulon repressor / proline dehydrogenase / delta 1-pyrroline-5-carboxylate dehydrogenase: putA.
  L-Proline <=> D-Proline (R01255, EC 5.1.1.4). Catalysed by proline racemase: K3557_12330.
  L-Ornithine <=> L-Proline. L-Ornithine <=> L-Proline + Ammonia (R00671, EC 4.3.1.12). Catalysed by ornithine cyclodeaminase: K3557_08515.
  Peptide => L-Proline. Peptide + H2O <=> L-Proline + Peptide (R00135, EC 3.4.11.5). Catalysed by proline iminopeptidase: pip (K3557_19005).
  cis-3-Hydroxy-L-proline => 1-Pyrroline-2-carboxylate. cis-3-Hydroxy-L-proline <=> 1-Pyrroline-2-carboxylate + H2O (R11625, EC 4.2.1.171). Catalysed by cis-L-3-hydroxyproline dehydratase: K3557_13825, K3557_13835.

[Other genes on the map]
  K3557_00510

[Modules complete in this genome]
  Polyamine biosynthesis, arginine => ornithine => putrescine (M00134)
  Proline biosynthesis, glutamate => proline (M00015)
  Proline degradation, proline => glutamate (M00970)
